Pentose phosphate pathway in Methanotorris igneus (strain DSM 5666 / JCM 11834 / Kol 5)
Subsystem of Path2Models BMID000000141966, a genome-scale metabolic model of Methanotorris igneus (strain DSM 5666 / JCM 11834 / Kol 5). It holds 17 reactions and 28 genes.
The model assigns no subsystems; reactions are grouped by the KEGG pathway of their KEGG reaction, so a group may be only a fragment of its pathway. Arrows are two-way because the pipeline did not curate directions.

1. D-fructose-1,6-bisphosphate D-glyceraldehyde-3-phosphate-lyase (glycerone-phosphate-forming) (MNXR2184_i), EC 4.1.2.13
   D-fructofuranose 1,6-bisphosphate(4-) ⇌ D-glyceraldehyde 3-phosphate + glycerone phosphate  (intracellular)
   Genes: METIG_RS00340 [Metig_0068] or fbp [Metig_0395] or METIG_RS03170 [Metig_0643] or MetaCyc_GIW6_649_MONOMER
   KEGG R01068, R01070

2. Sedoheptulose-7-phosphate:D-glyceraldehyde-3-phosphate glycolaldehyde transferase (MNXR56324_i), EC 2.2.1.1
   sedoheptulose 7-phosphate(2-) + D-glyceraldehyde 3-phosphate ⇌ D-xylulose 5-phosphate(2-) + D-ribose 5-phosphate  (intracellular)
   Genes: METIG_RS03360 [Metig_0682] or METIG_RS03370 [Metig_0684] or MetaCyc_GIW6_688_MONOMER or MetaCyc_GIW6_690_MONOMER
   KEGG R01641

3. ATP:D-ribose-5-phosphate diphosphotransferase (MNXR55861_i), EC 2.7.6.1
   H(+) + AMP + 5-phosphoribosyl diphosphate ⇌ ATP + D-ribose 5-phosphate  (intracellular)
   Genes: METIG_RS06695 [Metig_1331] or MetaCyc_GIW6_1361_MONOMER
   KEGG R01049

4. D-ribose-5-phosphate aldose-ketose-isomerase (MNXR55894_i), EC 5.3.1.20, 5.3.1.6
   D-ribulose 5-phosphate(2-) ⇌ D-ribose 5-phosphate  (intracellular)
   Genes: rpiA [Metig_1322] or MetaCyc_GIW6_1352_MONOMER
   KEGG R01056

5. D-Ribulose-5-phosphate 3-epimerase (MNXR4653_i), EC 5.1.3.1
   D-xylulose 5-phosphate(2-) ⇌ D-ribulose 5-phosphate(2-)  (intracellular)
   Genes: rpe [Metig_0683] or MetaCyc_GIW6_689_MONOMER
   KEGG R01529

6. D-arabino-hex-3-ulose-6-phosphate formaldehyde-lyase (D-ribulose-5-phosphate-forming) (MNXR5933_i), EC 4.1.2.-, 4.1.2.43
   D-ribulose 5-phosphate(2-) + formaldehyde ⇌ D-arabino-hex-3-ulose 6-phosphate(2-)  (intracellular)
   Genes: METIG_RS02970 [Metig_0604] or METIG_RS03275 [Metig_0664] or MetaCyc_GIW6_670_MONOMER
   KEGG R05338

7. D-arabino-hex-3-ulose-6-phosphate isomerase (MNXR36673_i), EC 5.3.1.27
   beta-D-fructofuranose 6-phosphate(2-) ⇌ D-arabino-hex-3-ulose 6-phosphate(2-)  (intracellular)
   Genes: hxlB [Metig_1088] or MetaCyc_GIW6_1108_MONOMER
   KEGG R05339, R09780

8. D-Fructose 6-phosphate:D-glyceraldehyde-3-phosphate glycolaldehyde transferase (MNXR35646_i), EC 2.2.1.1
   D-xylulose 5-phosphate(2-) + D-erythrose 4-phosphate(2-) ⇌ D-glyceraldehyde 3-phosphate + beta-D-fructofuranose 6-phosphate(2-)  (intracellular)
   Genes: METIG_RS03360 [Metig_0682] or METIG_RS03370 [Metig_0684] or MetaCyc_GIW6_688_MONOMER or MetaCyc_GIW6_690_MONOMER
   KEGG R01067, R01830

9. sedoheptulose-7-phosphate:D-glyceraldehyde-3-phosphate glyceronetransferase (MNXR35645_i), EC 2.2.1.2
   D-erythrose 4-phosphate(2-) + beta-D-fructofuranose 6-phosphate(2-) ⇌ sedoheptulose 7-phosphate(2-) + D-glyceraldehyde 3-phosphate  (intracellular)
   Genes: fsa [Metig_0188] or MetaCyc_GIW6_188_MONOMER
   KEGG R01827, R08575

10. D-glyceraldehyde 3-phosphate:NADP+ oxidoreductase (MNXR6972_i), EC 1.2.1.9
   H2O + NADP(+) + D-glyceraldehyde 3-phosphate ⇌ 2 H(+) + 3-phospho-D-glycerate + NADPH  (intracellular)
   Genes: METIG_RS08690 [Metig_1727]
   KEGG R01058

11. 2-deoxy-D-ribose-5-phosphate acetaldehyde-lyase (D-glyceraldehyde-3-phosphate-forming) (MNXR1794_i), EC 4.1.2.4
   D-glyceraldehyde 3-phosphate + acetaldehyde ⇌ 2-deoxy-D-ribofuranose 5-phosphate(2-)  (intracellular)
   Genes: MetaCyc_GIW6_68_MONOMER
   KEGG R01066

12. D-Fructose-1,6-bisphosphate 1-phosphohydrolase (MNXR39683_i), EC 3.1.3.11
   H2O + D-fructofuranose 1,6-bisphosphate(4-) ⇌ beta-D-fructofuranose 6-phosphate(2-) + phosphate  (intracellular)
   Genes: fbp [Metig_0395] or pfkC [Metig_1734]
   KEGG R00762, R04780

13. alpha-D-Glucose 6-phosphate ketol-isomerase (MNXR35757_i), EC 5.3.1.9
   beta-D-fructofuranose 6-phosphate(2-) ⇌ alpha-D-glucose 6-phosphate(2-)  (intracellular)
   Genes: pgi [Metig_1733] or MetaCyc_GIW6_1774_MONOMER
   KEGG R02740

14. alpha-D-Glucose 6-phosphate ketol-isomerase (MNXR6501_i), EC 5.1.3.15, 5.3.1.9
   alpha-D-glucose 6-phosphate(2-) ⇌ beta-D-glucose 6-phosphate(2-)  (intracellular)
   Genes: pgi [Metig_1733]
   KEGG R02739

15. ADP:D-fructose-6-phosphate 1-phosphotransferase (MNXR39702_i), EC 2.7.1.146
   H(+) + AMP + D-fructofuranose 1,6-bisphosphate(4-) ⇌ ADP + beta-D-fructofuranose 6-phosphate(2-)  (intracellular)
   Genes: pfkC [Metig_1734] or fbp [Metig_0395] or MetaCyc_GIW6_1775_MONOMER
   KEGG R05805, R09084

16. ATP:D-fructose-6-phosphate 1-phosphotransferase (MNXR39694_i), EC 2.7.1.11
   H(+) + D-fructofuranose 1,6-bisphosphate(4-) + ADP ⇌ ATP + beta-D-fructofuranose 6-phosphate(2-)  (intracellular)
   Genes: fbp [Metig_0395] or pfkC [Metig_1734]
   KEGG R00756, R04779

17. ATP:(R)-glycerate 2-phosphotransferase (MNXR2757_i), EC 2.7.1.165, 2.7.1.31
   H(+) + 2-phospho-D-glycerate + ADP ⇌ D-glycerate + ATP  (intracellular)
   Genes: MetaCyc_GIW6_806_MONOMER
   KEGG R08572

Genes: METIG_RS00340, fbp, METIG_RS03170, MetaCyc_GIW6_649_MONOMER, pfkC, pgi, MetaCyc_GIW6_1774_MONOMER, MetaCyc_GIW6_1775_MONOMER, METIG_RS06695, MetaCyc_GIW6_1361_MONOMER, METIG_RS03360, METIG_RS03370, MetaCyc_GIW6_688_MONOMER, MetaCyc_GIW6_690_MONOMER, rpiA, MetaCyc_GIW6_1352_MONOMER, rpe, MetaCyc_GIW6_689_MONOMER, fsa, MetaCyc_GIW6_188_MONOMER, METIG_RS02970, METIG_RS03275, MetaCyc_GIW6_670_MONOMER, hxlB, MetaCyc_GIW6_1108_MONOMER, METIG_RS08690, MetaCyc_GIW6_806_MONOMER, MetaCyc_GIW6_68_MONOMER